Glutathione metabolism in Neisseria lactamica
Subsystem of 486.36 (emmamglass/PATHGENN), a genome-scale metabolic model of Neisseria lactamica. It holds 6 reactions and 7 genes.
The model file names no subsystems; reactions are grouped by the subsystem or pathway that their identifiers have in BiGG, VMH, KEGG or MetaCyc, so a group may be only a fragment of its pathway.
Gene identifiers with a prefix, such as ngo:NGO0435, appear to be sequence matches in KEGG and can belong to other species.

- Cadaverine + S-Adenosylmethioninamine ⇌ Aminopropylcadaverine + H+ + 5-Methylthioadenosine in the cytosol. S-adenosylmethioninamine:cadaverine 3-aminopropyltransferase (EC 2.5.1.16), encoded by ngo:NGO0435.
- R-S-Cysteinylglycine + H2O ⇌ Glycine + R-S-Alanine in the cytosol. Cytosol Aminopeptidase (EC 3.4.11.1, 3.4.11.2, 3.4.11.23), encoded by nla:NLA_7140 or hni:W911_12370 or nla:NLA_5310.
- Cys-Gly + H2O ⇌ L-Cysteine + Glycine in the cytosol. L-cysteinylglycine dipeptidase (EC 3.4.11.1, 3.4.11.2, 3.4.11.23), encoded by nla:NLA_7140 or hni:W911_12370 or nla:NLA_5310.
- ATP + Glycine + gamma-Glutamylcysteine → ADP + Phosphate + GSH + H+ in the cytosol. Glutathione Synthase (EC 6.3.2.3), encoded by nmh:NMBH4476_0672.
- ATP + L-Glutamate + L-Cysteine → gamma-Glutamylcysteine + ADP + Phosphate + H+ in the cytosol. Gamma-Glutamylcysteine Synthetase (EC 6.3.2.2), encoded by nmz:NMBNZ0533_1238.
- NADP + Isocitrate → NADPH + CO2 + 2-Oxoglutarate in the cytosol. Isocitrate Dehydrogenase (Nadp+) (EC 1.1.1.42), encoded by nla:NLA_13420.

Genes: ngo:NGO0435, nla:NLA_7140, hni:W911_12370, nla:NLA_5310, nmz:NMBNZ0533_1238, nmh:NMBH4476_0672, nla:NLA_13420